One subsystem of SRR9220579.asm1 (Gibbons-Lab/2021_microbiome_course_data), a genome-scale metabolic model of an organism or community that the file does not name: 4 reactions and 6 genes.
The model file names no subsystems; reactions are grouped by the subsystem or pathway that their identifiers have in BiGG, VMH, KEGG or MetaCyc, so a group may be only a fragment of its pathway.

reaction | equation | compartment | EC | gene rule | PMID
Selenate adenylyltransferase | ATP + H+ + Selenate -> Adenylylselenate + Diphosphate | cytosol | 2.7.7.4 | k141_325_30 or (k141_325_28 and k141_325_29) | -
Adenylyl-selenate kinase | Adenylylselenate + ATP -> 3'-Phosphoadenylylselenate + ADP + H+ | cytosol | 2.7.1.25 | k141_325_30 or (k141_325_28 and k141_325_29) | -
O3-Acetyl-L-serine acetate-lyase (adding hydrogen sulfide), cytosol | O-Acetyl-L-serine + Selenide -> Acetate + Selenocysteine | cytosol | 2.5.1.47 | k141_645_11 or k141_645_17 | -
Selenocysteine lyase (nadph) | Nicotinamide adenine dinucleotide phosphate - reduced + Selenocysteine -> L-Alanine + Nicotinamide adenine dinucleotide phosphate + Selenide | cytosol | - | k141_335_8 | -

Subsystem: Selenoamino acid metabolism